AGORA2 Campylobacter coli 1961: Others
Organism: Campylobacter coli 1961
3 reactions and 4 genes.

- Nicotinamide adenine dinucleotide phosphate + Protein dithiol <-> proton + Nicotinamide adenine dinucleotide phosphate - reduced + Protein disulfide in the cytosol. NADPH protein-disulfide oxidoreductase, encoded by CCO67_RS03530.
- ATP + Dephospho-CoA + proton <-> Adenine + 2-(5-triphosphoribosyl)-3-dephospho-CoA in the cytosol. triphosphoribosyl-dephospho-CoA synthase, encoded by upp or CCO67_RS05445.
- Water + Peptide-L-methionine + Oxidized thioredoxin <-> Peptide-L-methionine (R)-S-oxide + Reduced thioredoxin in the cytosol. Peptide-methionine thioredoxin-disulfide S-oxidoreductase, encoded by CCO67_RS07865.